Cardiolipin Biosynthesis CL(8:0/i-12:0/18:2(9Z,11Z)/23:0) (SMP0428807)

Organism: Mus musculus
Category: Metabolite Pathway / Metabolic

Reactions among these elements
1. Dihydroxyacetone phosphate + NADH => Glycerol 3-phosphate + NAD; catalyst: Glycerol-3-phosphate dehydrogenase [NAD(+)], cytoplasmic (Gpd1)
2. Octanoyl-CoA + Glycerol 3-phosphate => Coenzyme A + LysoPA(8:0/0:0); catalyst: Glycerol-3-phosphate acyltransferase (Gpam)
3. LysoPA(8:0/0:0) + Isododecanoyl-CoA => Coenzyme A + PA(8:0/i-12:0); catalyst: 1-Acyl-sn-glycerol-3-phosphate acyltransferase epsilon

Proteins
Glycerol-3-phosphate dehydrogenase [NAD(+)], cytoplasmic (Gpd1, P13707); Glycerol-3-phosphate dehydrogenase [NAD(+)], cytoplasmic (Gpd1, Q5DTS5); 1-Acyl-sn-glycerol-3-phosphate acyltransferase epsilon (Agpat5, Q9D1E8); 1-acyl-sn-glycerol-3-phosphate acyltransferase epsilon (Agpat5, Q8CGN6); Phosphatidate cytidylyltransferase 2 (Cds2, Q99L43); Phosphatidate cytidylyltransferase 2 (Cds2, Q6NSU1); CDP-diacylglycerol--glycerol-3-phosphate 3-phosphatidyltransferase, mitochondrial (Pgs1, Q8BHF7); CDP-diacylglycerol--glycerol-3-phosphate 3-phosphatidyltransferase, mitochondrial (Pgs1, Q8R4R7); Phosphatidylglycerophosphatase and protein-tyrosine phosphatase 1 (Ptpmt1, Q66GT5); Phosphatidylglycerophosphatase and protein-tyrosine phosphatase 1 (Ptpmt1, Q9D622); Glycerol-3-phosphate acyltransferase; Cardiolipin synthase

Genes in the diagram
Gpam, Crls1

Metabolites
Coenzyme A; Cytidine monophosphate; Cytidine triphosphate; Dihydroxyacetone phosphate; Glycerol 3-phosphate; Hydrogen Ion; Isododecanoyl-CoA; LysoPA(8:0/0:0); NAD; NADH; Octanoyl-CoA; PA(8:0/i-12:0); PG(16:0/16:0); Phosphate; Pyrophosphate; Water

Summary
Cardiolipin (CL) is an important component of the inner mitochondrial membrane where it constitutes about 20% of the total lipid composition. It is essential for the optimal function of numerous enzymes that are involved in mitochondrial energy metabolism (Wikipedia). Cardiolipin biosynthesis occurs mainly in the mitochondria, but there also exists an alternative synthesis route for CDP-diacylglycerol that takes place in the endoplasmic reticulum. This second route may supplement this pathway. All membrane-localized enzymes are coloured dark green in the image. First, dihydroxyacetone phosphate (or glycerone phosphate) from glycolysis is used by the cytosolic enzyme glycerol-3-phosphate dehydrogenase [NAD(+)] to synthesize sn-glycerol 3-phosphate. Second, the mitochondrial outer membrane enzyme glycerol-3-phosphate acyltransferase esterifies an acyl-group to the sn-1 position of sn-glycerol 3-phosphate to form 1-acyl-sn-glycerol 3-phosphate (lysophosphatidic acid or LPA). Third, the enzyme 1-acyl-sn-glycerol-3-phosphate acyltransferase converts LPA into phosphatidic acid (PA or 1,2-diacyl-sn-glycerol 3-phosphate) by esterifying an acyl-group to the sn-2 position of the glycerol backbone. PA is then transferred to the inner mitochondrial membrane to continue cardiolipin synthesis. Fourth, magnesium-dependent phosphatidate cytidylyltransferase catalyzes the conversion of PA into CDP-diacylglycerol. Fifth, CDP-diacylglycerol--glycerol-3-phosphate 3-phosphatidyltransferase synthesizes phosphatidylglycerophosphate (PGP). Sixth, phosphatidylglycerophosphatase and protein-tyrosine phosphatase dephosphorylates PGP to form phosphatidylglycerol (PG). Last, cardiolipin synthase catalyzes the synthesis of cardiolipin by transferring a phosphatidyl group from a second CDP-diacylglycerol to PG. It requires a divalent metal cation cofactor.

References
PMID 3027100, PMID 3755721, PMID 3015943, PMID 1721057, PMID 16682971, PMID 16141072